Glycolysis/gluconeogenesis in Edwardsiella tarda FL6-60
Subsystem of AGORA 1.03 Edwardsiella tarda FL6-60, a genome-scale metabolic model of Edwardsiella tarda FL6-60. It holds 34 reactions and 33 genes.

- H2O + Salicin 6-phosphate → 2-(Hydroxymethyl)phenol + D-Glucose 6-phosphate in the cytosol. 6-phospho-beta-glucosidase (EC 3.2.1.86), encoded by 6666666.59001.peg.1609.
- D-Glucose 6-phosphate ⇌ beta-D-glucose 6-phosphate in the cytosol. alpha-D-Glucose 6-phosphate ketol-isomerase (EC 5.1.3.15, 5.3.1.9), encoded by 6666666.59001.peg.175.
- beta-D-glucose 6-phosphate ⇌ D-Fructose 6-phosphate in the cytosol. beta-D-Glucose 6-phosphate ketol-isomerase (EC 5.3.1.9), encoded by 6666666.59001.peg.175.
- ATP + D-Fructose 6-phosphate → ADP + D-Fructose 1,6-bisphosphate + H+ in the cytosol. Phosphofructokinase (EC 2.7.1.11), encoded by 6666666.59001.peg.1708 or 6666666.59001.peg.3263.
- D-Fructose 1,6-bisphosphate ⇌ Dihydroxyacetone phosphate + Glyceraldehyde 3-phosphate in the cytosol. Fructose-Bisphosphate Aldolase (EC 4.1.2.13), encoded by 6666666.59001.peg.2804.
- Dihydroxyacetone phosphate ⇌ Glyceraldehyde 3-phosphate in the cytosol. Triose-Phosphate Isomerase (EC 5.3.1.1), encoded by 6666666.59001.peg.3262.
- Glyceraldehyde 3-phosphate + NAD+ + phosphate ⇌ 3-Phospho-D-glyceroyl phosphate + H+ + NADH in the cytosol. Glyceraldehyde-3-Phosphate Dehydrogenase (EC 1.2.1.12, 1.2.1.59), encoded by 6666666.59001.peg.1427.
- 3-Phospho-D-glyceroyl phosphate + H2O → 3-Phospho-D-glycerate + H+ + phosphate in the cytosol. Acylphosphatase (EC 3.6.1.7), encoded by 6666666.59001.peg.1230.
- 3-Phospho-D-glycerate + ATP ⇌ 3-Phospho-D-glyceroyl phosphate + ADP in the cytosol. Phosphoglycerate Kinase (EC 2.7.2.3), encoded by 6666666.59001.peg.2805.
- D-Glycerate 2-phosphate ⇌ 3-Phospho-D-glycerate in the cytosol. Phosphoglycerate Mutase (EC 5.4.2.1, 5.4.2.11, 5.4.2.12), encoded by 6666666.59001.peg.2410 or 6666666.59001.peg.3274 or 6666666.59001.peg.507.
- D-Fructose 1,6-bisphosphate + H2O → D-Fructose 6-phosphate + phosphate in the cytosol. Fructose-Bisphosphatase (EC 3.1.3.11), encoded by 6666666.59001.peg.3256 or 6666666.59001.peg.346.
- D-Glucose 6-phosphate ⇌ D-Fructose 6-phosphate in the cytosol. Glucose-6-Phosphate Isomerase (EC 5.3.1.9), encoded by 6666666.59001.peg.175.
- D-Glucose 1-phosphate ⇌ D-Glucose 6-phosphate in the cytosol. Phosphoglucomutase (EC 5.4.2.2, 5.4.2.5, 5.4.2.8), encoded by 6666666.59001.peg.2447.
- H2O + Salicin 6-phosphate → 2-(Hydroxymethyl)phenol + beta-D-glucose 6-phosphate in the cytosol. Salicin 6 phosphate glucohydrolase, encoded by 6666666.59001.peg.1609.
- Arbutin 6-phosphate + H2O → D-Glucose 6-phosphate + Hydroquinone in the cytosol. Arbutin 6-phosphate glucohydrolase (EC 3.2.1.86), encoded by 6666666.59001.peg.1609.
- Arbutin 6-phosphate + H2O → beta-D-glucose 6-phosphate + Hydroquinone in the cytosol. Arbutin 6-phosphate glucohydrolase, encoded by 6666666.59001.peg.1609.
- acetate + ATP + CoA → Acetyl-CoA + AMP + Diphosphate in the cytosol. Acetyl Coenzyme A Synthetase (EC 6.2.1.1), encoded by 6666666.59001.peg.159.
- S-Acetyldihydrolipoamide + CoA ⇌ Acetyl-CoA + dihydrolipoamide in the cytosol. pyruvate dehydrogenase (dihydrolipoamide) reversible (EC 2.3.1.12, 2.3.1.168), encoded by 6666666.59001.peg.618.
- dihydrolipoamide + NAD+ → H+ + lipoamide + NADH in the cytosol. pyruvate dehydrogenase (dihydrolipoamide dehydrogenase), encoded by (6666666.59001.peg.3291 or 6666666.59001.peg.619) or 6666666.59001.peg.619.
- H+ + lipoamide + pyruvate → S-Acetyldihydrolipoamide + CO2 in the cytosol. pyruvate dehydrogenase (lipoamide) (EC 1.2.4.1), no gene assigned.
- ethanol + NAD+ ⇌ acetaldehyde + H+ + NADH in the cytosol. alcohol dehydrogenase (ethanol) (EC 1.1.1.1, 1.1.1.71), encoded by 6666666.59001.peg.1449 or 6666666.59001.peg.725.
- acetaldehyde + Thiamine diphosphate ⇌ Hydroxy ethyl Thiamin diphosphate in the cytosol. Thiamin diphosphate carboxylase, encoded by 6666666.59001.peg.1813.
- 6-Phospho-beta-D-glucosyl-(1,4)-D-glucose + H2O → D-Glucose 6-phosphate + D-glucose in the cytosol. 6-phospho-beta-glucosidase, encoded by 6666666.59001.peg.1609.
- D-Glucose 1-phosphate + H2O ⇌ D-glucose + phosphate in the cytosol. Glucose-1-phosphatase (EC 3.1.3.10), encoded by 6666666.59001.peg.1646.
- beta D-glucose ⇌ D-glucose in the cytosol. aldose 1-epimerase (glucose), reversible, encoded by 6666666.59001.peg.2408.
- ATP + D-glucose → ADP + D-Glucose 6-phosphate + H+ in the cytosol. Hexokinase (D-Glucose:ATP) (EC 2.7.1.1, 2.7.1.2), encoded by 6666666.59001.peg.1101.
- D-Glycerate 2-phosphate ⇌ H2O + Phosphoenolpyruvate in the cytosol. Enolase (EC 4.2.1.11), encoded by 6666666.59001.peg.2187 or 6666666.59001.peg.2551.
- ADP + H+ + Phosphoenolpyruvate → ATP + pyruvate in the cytosol. Pyruvate Kinase (EC 2.7.1.40), encoded by 6666666.59001.peg.1391 or 6666666.59001.peg.1734.
- (S)-lactate + NAD+ ⇌ H+ + NADH + pyruvate in the cytosol. L-Lactate Dehydrogenase (EC 1.1.1.27), no gene assigned.
- ATP + H2O + pyruvate → AMP + 2 H+ + Phosphoenolpyruvate + phosphate in the cytosol. phosphoenolpyruvate synthase (EC 2.7.9.2), encoded by 6666666.59001.peg.1676.
- ATP + D-Fructose 1-phosphate → ADP + D-Fructose 1,6-bisphosphate + H+ in the cytosol. fructose-1-phosphate kinase (EC 2.7.1.56), encoded by 6666666.59001.peg.2167.
- ATP + D-Glucose 1-phosphate + H+ → ADP alpha-D-glucoside(2-) + Diphosphate in the cytosol. glucose-1-phosphate adenylyltransferase (EC 2.7.7.27), encoded by 6666666.59001.peg.3138 or 6666666.59001.peg.3141.
- ATP + beta D-glucose → ADP + beta-D-glucose 6-phosphate + H+ in the cytosol. ATPD-glucose 6-phosphotransferase, encoded by 6666666.59001.peg.1101.
- ATP + D-Tagatose 6-phosphate → ADP + H+ + D-Tagatose 1,6-biphosphate in the cytosol. Phosphofructokinase (EC 2.7.1.11, 2.7.1.144, 2.7.1.56), encoded by 6666666.59001.peg.3263 or (6666666.59001.peg.2167).

Genes: 6666666.59001.peg.1609, 6666666.59001.peg.159, 6666666.59001.peg.1230, 6666666.59001.peg.1449, 6666666.59001.peg.725, 6666666.59001.peg.2187, 6666666.59001.peg.2551, 6666666.59001.peg.2804, 6666666.59001.peg.3256, 6666666.59001.peg.346, 6666666.59001.peg.2167, 6666666.59001.peg.1646, 6666666.59001.peg.175, 6666666.59001.peg.2408, 6666666.59001.peg.1427, 6666666.59001.peg.3138, 6666666.59001.peg.3141, 6666666.59001.peg.1101, 6666666.59001.peg.618, 6666666.59001.peg.3291, 6666666.59001.peg.619, 6666666.59001.peg.1708, 6666666.59001.peg.3263, 6666666.59001.peg.2805, 6666666.59001.peg.2410, 6666666.59001.peg.3274, 6666666.59001.peg.507, 6666666.59001.peg.2447, 6666666.59001.peg.1676, 6666666.59001.peg.1391, 6666666.59001.peg.1734, 6666666.59001.peg.1813, 6666666.59001.peg.3262